The Consensus Genome-Scale Metabolic Model of Yeast (hongzhonglu/digital_cell_course): Vitamin b6 metabolism
Organism: Saccharomyces cerevisiae S288C
8 reactions and 3 genes.

1. 4-hydroxy-L-threonine synthase (r_0069), EC 4.2.3.1
   4-(phosphonooxy)-L-threonine + H2O -> 4-hydroxy-L-threonine + phosphate  (cytoplasm)
   Genes: THR4 [YCR053W]
   Evidence: PMID 8082795
   KEGG R05086; MetaNetX MNXR95024

2. pyridoxine 5'-phosphate oxidase (r_0955), EC 1.4.3.5
   oxygen + pyridoxine 5'-phosphate -> hydrogen peroxide + pyridoxal 5'-phosphate  (cytoplasm)
   Genes: PDX3 [YBR035C]
   KEGG R00278; MetaNetX MNXR102438
   Note: rxnDirection curated (PR #227)

3. pyridoxine oxidase (r_0956), EC 1.4.3.5
   oxygen + pyridoxine -> hydrogen peroxide + pyridoxal  (cytoplasm)
   Genes: PDX3 [YBR035C]
   KEGG R01711; MetaNetX MNXR103363

4. pyridoxal oxidase (r_0953), EC 1.4.3.5
   ammonium + 2 H2O + 0.5 oxygen + pyridoxal -> 2 hydrogen peroxide + pyridoxamine  (cytoplasm)
   Genes: PDX3 [YBR035C]
   MetaNetX MNXR103365

5. pyridoxamine kinase (r_2026)
   ATP + pyridoxamine -> ADP + H+ + pyridoxamine 5'-phosphate  (cytoplasm)
   Genes: BUD17 [YNR027W]
   KEGG R02493; MetaNetX MNXR103357

6. pyridoxamine 5'-phosphate oxidase (r_0954), EC 1.4.3.5
   H2O + oxygen + pyridoxamine 5'-phosphate -> ammonium + hydrogen peroxide + pyridoxal 5'-phosphate  (cytoplasm)
   Genes: PDX3 [YBR035C]
   KEGG R00277; MetaNetX MNXR103355

7. pyridoxamine phosphatase (r_2027)
   H2O + pyridoxamine 5'-phosphate -> phosphate + pyridoxamine  (cytoplasm)
   KEGG R02494; MetaNetX MNXR100763

8. pyridoxal kinase (r_2025)
   ATP + pyridoxal -> ADP + H+ + pyridoxal 5'-phosphate  (cytoplasm)
   Genes: BUD17 [YNR027W]
   KEGG R00174; MetaNetX MNXR103361